AGORA2 Streptococcus agalactiae CCUG 49100: Beta-alanine metabolism
Organism: Streptococcus agalactiae CCUG 49100
7 reactions and 11 genes.

reaction | equation | compartment | EC | gene rule | PMID
Aminobutyraldehyde Dehydrogenase | 4-Aminobutanal + Water + Nicotinamide adenine dinucleotide → 4-Aminobutanoate + 2 proton + Nicotinamide adenine dinucleotide - reduced | cytosol | 1.2.1.-, 1.2.1.19, 1.2.1.3 | WP_000323650.1 or (WP_000542448.1 or SAG0080_RS110960) | -
4-Aminobutyraldehyde:nad[c]+ oxidoreductase | 4-Aminobutanal + Water + Nicotinamide adenine dinucleotide phosphate ⇌ 4-Aminobutanoate + 2 proton + Nicotinamide adenine dinucleotide phosphate - reduced | cytosol | 1.2.1.3 | WP_000323650.1 | -
beta-Alanyl-CoA cmmonia-lyase | beta-Alanyl-CoA ⇌ proton + Ammonium + acryloyl-CoA(4-) | cytosol | - | WP_000164582.1 or SAG0080_RS120120 | -
beta-Alanyl-N(pai)-methyl-L-histidine hydrolase | Anserine + Water ⇌ 3-Methylhistidine + beta-alanine | cytosol | - | SAG0080_RS111750 | -
N-(D-1-carboxyethyl)-beta-alanine:NAD+ oxidoreductase(beta-alanine-forming) | beta-Alanopine + Water + Nicotinamide adenine dinucleotide ⇌ beta-alanine + proton + Nicotinamide adenine dinucleotide - reduced + Pyruvate | cytosol | - | QOR44_RS06445 or SAG0080_RS119425 or WP_000358401.1 | -
N-Acetyl-beta-alanine amidohydrolase | Water + N-Acetyl-beta-alanine ⇌ Acetate + beta-alanine | cytosol | - | nagA or SAG0080_RS114545 | -
Beta-Aminopropion Aldehyde:NAD+ Oxidoreductase | beta-Aminopropion aldehyde + Water + Nicotinamide adenine dinucleotide → beta-alanine + 2 proton + Nicotinamide adenine dinucleotide - reduced | cytosol | - | WP_000323650.1 | -